One subsystem of ArabidopsisCoreModel (ankueken/network_reduction_by_balanced_complexes), a genome-scale metabolic model of Arabidopsis thaliana: 6 reactions and 12 genes.

1. Glu decarboxylase, EC 4.1.1.15
   H+, proton + Glutamate → CO2, carbon dioxide + GABA, 4-Aminobutyrate  (cytosol)
   Genes: 6* (GAD [AT5G17330] or GAD2 [AT1G65960] or GAD3 [AT2G02000] or GAD4 [AT2G02010] or GAD5 [AT3G17760])

2. Glu dehydrogenase, EC 1.4.1.2
   NAD+ + H2O, water + Glutamate → H+, proton + NADH + alpha-Ketoglutarate, 2-Oxoglutarate + Ammonia  (mitochondria)
   Genes: 6* (GDH1 [AT5G18170] or GDH2 [AT5G07440])

3. GABA transaminase, EC 2.6.1.19
   alpha-Ketoglutarate, 2-Oxoglutarate + GABA, 4-Aminobutyrate → Glutamate + Succinate semialdehyde  (mitochondria)
   Genes: 2* (POP2 [AT3G22200])

4. SCA-SeA dehydrogenase, EC 1.2.1.24
   NAD+ + H2O, water + Succinate semialdehyde → 2 H+, proton + NADH + Succinate  (mitochondria)
   Genes: 4* (ALDH5F1 [AT1G79440])

5. GABA transaminase, EC 2.6.1.19
   Alanine + Succinate semialdehyde → Pyruvate + GABA, 4-Aminobutyrate  (mitochondria)
   Genes: 2* (POP2 [AT3G22200])

6. GABA transaminase, EC 2.6.1.19
   Pyruvate + GABA, 4-Aminobutyrate → Alanine + Succinate semialdehyde  (mitochondria)
   Genes: 2* (POP2 [AT3G22200])

Subsystem: glutamate degradation